1460650.0 (lanl/friendlyNets): Lysine degradation
Organism: Bacillus sp. JCM 19056
4 reactions and 4 genes.
The model file names no subsystems; reactions are grouped by the subsystem or pathway that their identifiers have in BiGG, VMH, KEGG or MetaCyc, so a group may be only a fragment of its pathway.

1. L-lysine,NADPH:oxygen oxidoreductase (6-hydroxylating) (rxn00311_c0), EC 1.14.13.59
   L-Lysine + NADPH + O2 => N6-Hydroxy-L-lysine + H2O + NADP  (cytosol)
   Genes: WP_003155267.1

2. L-Lysine 2,3-aminomutase (rxn00321_c0), EC 5.4.3.2
   L-Lysine <=> L-beta-Lysine  (cytosol)
   Genes: WP_176283382.1

3. Butanoyl-CoA:acetoacetate CoA-transferase (rxn00994_c0), EC 2.8.3.9
   Butyryl-CoA + Acetoacetate <=> Butyrate + Acetoacetyl-CoA  (cytosol)
   Genes: WP_003153673.1 or WP_003153674.1

4. 6-Amino-2-oxohexanoate cyclation (rxn02916_c0)
   2-Oxo-6-aminocaproate => delta1-Piperideine-2-carboxylate + H2O + H+  (cytosol)